Cardiolipin Biosynthesis CL(a-15:0/17:0/21:0/i-24:0) (SMP0665010)

Organism: Rattus norvegicus
Category: Metabolite Pathway / Metabolic
Propagated by homology from SMP0224498

Description
Cardiolipin (CL) is an important component of the inner mitochondrial membrane where it constitutes about 20% of the total lipid composition. It is essential for the optimal function of numerous enzymes that are involved in mitochondrial energy metabolism (Wikipedia). Cardiolipin biosynthesis occurs mainly in the mitochondria, but there also exists an alternative synthesis route for CDP-diacylglycerol that takes place in the endoplasmic reticulum. This second route may supplement this pathway. All membrane-localized enzymes are coloured dark green in the image. First, dihydroxyacetone phosphate (or glycerone phosphate) from glycolysis is used by the cytosolic enzyme glycerol-3-phosphate dehydrogenase [NAD(+)] to synthesize sn-glycerol 3-phosphate. Second, the mitochondrial outer membrane enzyme glycerol-3-phosphate acyltransferase esterifies an acyl-group to the sn-1 position of sn-glycerol 3-phosphate to form 1-acyl-sn-glycerol 3-phosphate (lysophosphatidic acid or LPA). Third, the enzyme 1-acyl-sn-glycerol-3-phosphate acyltransferase converts LPA into phosphatidic acid (PA or 1,2-diacyl-sn-glycerol 3-phosphate) by esterifying an acyl-group to the sn-2 position of the glycerol backbone. PA is then transferred to the inner mitochondrial membrane to continue cardiolipin synthesis. Fourth, magnesium-dependent phosphatidate cytidylyltransferase catalyzes the conversion of PA into CDP-diacylglycerol. Fifth, CDP-diacylglycerol--glycerol-3-phosphate 3-phosphatidyltransferase synthesizes phosphatidylglycerophosphate (PGP). Sixth, phosphatidylglycerophosphatase and protein-tyrosine phosphatase dephosphorylates PGP to form phosphatidylglycerol (PG). Last, cardiolipin synthase catalyzes the synthesis of cardiolipin by transferring a phosphatidyl group from a second CDP-diacylglycerol to PG. It requires a divalent metal cation cofactor.

References
PMID 15057822, PMID 22673903, PMID 15489334, PMID 15632090